A KEGG organism pathway
Organism: Providencia stuartii ATCC 33672 (Prokaryotes > Bacteria > Enterobacteria > Providencia) (part 1 of 9)
The steps and any description are KEGG's general ones. This genome's genes are matched to them by orthology.

## Reaction sequence 1
(1) Acetyl-[acyl-carrier protein] + Malonyl-[acyl-carrier protein] <=> Acetoacetyl-[acp]. Acetyl-[acyl-carrier protein] + Malonyl-[acyl-carrier protein] <=> Acetoacetyl-[acp] + CO2 + Acyl-carrier protein (R04355, EC 2.3.1.179, 2.3.1.41). Catalysed by 3-oxoacyl-[acyl-carrier-protein] synthase I: fabB (DR96_3687); 3-oxoacyl-[acyl-carrier-protein] synthase II: fabF (DR96_3496).
(2) Acetoacetyl-[acp] <=> (3R)-3-Hydroxybutanoyl-[acyl-carrier protein]. (3R)-3-Hydroxybutanoyl-[acyl-carrier protein] + NADP+ <=> Acetoacetyl-[acp] + NADPH + H+ (R04533, EC 1.1.1.100). Catalysed by 3-oxoacyl-[acyl-carrier protein] reductase: DR96_1175, DR96_1411, fabG (DR96_3498).
(3) (3R)-3-Hydroxybutanoyl-[acyl-carrier protein] <=> But-2-enoyl-[acyl-carrier protein]. (3R)-3-Hydroxybutanoyl-[acyl-carrier protein] <=> But-2-enoyl-[acyl-carrier protein] + H2O (R04428, EC 4.2.1.59). Catalysed by 3-hydroxyacyl-[acyl-carrier protein] dehydratase / trans-2-decenoyl-[acyl-carrier protein] isomerase: fabA (DR96_2428); 3-hydroxyacyl-[acyl-carrier-protein] dehydratase: fabZ (DR96_280).
(4) But-2-enoyl-[acyl-carrier protein] <=> Butyryl-[acp]. Butyryl-[acp] + NAD+ <=> But-2-enoyl-[acyl-carrier protein] + NADH + H+ (R04429, EC 1.3.1.9). Catalysed by enoyl-[acyl-carrier protein] reductase I: fabI (DR96_2840). Alternatively: Butyryl-[acp] + NADP+ <=> But-2-enoyl-[acyl-carrier protein] + NADPH + H+ (R04430, EC 1.3.1.10). Catalysed by enoyl-[acyl-carrier protein] reductase I: fabI.
(5) Butyryl-[acp] + Malonyl-[acyl-carrier protein] <=> 3-Oxohexanoyl-[acp]. Butyryl-[acp] + Malonyl-[acyl-carrier protein] <=> 3-Oxohexanoyl-[acp] + CO2 + Acyl-carrier protein (R04952, EC 2.3.1.179, 2.3.1.41). Catalysed by 3-oxoacyl-[acyl-carrier-protein] synthase I: fabB; 3-oxoacyl-[acyl-carrier-protein] synthase II: fabF.
(6) 3-Oxohexanoyl-[acp] <=> (3R)-3-Hydroxyhexanoyl-[acyl-carrier protein]. (3R)-3-Hydroxyhexanoyl-[acyl-carrier protein] + NADP+ <=> 3-Oxohexanoyl-[acp] + NADPH + H+ (R04953, EC 1.1.1.100). Catalysed by 3-oxoacyl-[acyl-carrier protein] reductase: DR96_1175, DR96_1411, fabG.
(7) (3R)-3-Hydroxyhexanoyl-[acyl-carrier protein] <=> trans-Hex-2-enoyl-[acp]. (3R)-3-Hydroxyhexanoyl-[acyl-carrier protein] <=> trans-Hex-2-enoyl-[acp] + H2O (R04954, EC 4.2.1.59). Catalysed by 3-hydroxyacyl-[acyl-carrier protein] dehydratase / trans-2-decenoyl-[acyl-carrier protein] isomerase: fabA; 3-hydroxyacyl-[acyl-carrier-protein] dehydratase: fabZ.
(8) trans-Hex-2-enoyl-[acp] <=> Hexanoyl-[acp]. Hexanoyl-[acp] + NAD+ <=> trans-Hex-2-enoyl-[acp] + NADH + H+ (R04955, EC 1.3.1.9). Catalysed by enoyl-[acyl-carrier protein] reductase I: fabI. Alternatively: Hexanoyl-[acp] + NADP+ <=> trans-Hex-2-enoyl-[acp] + NADPH + H+ (R04956, EC 1.3.1.10). Catalysed by enoyl-[acyl-carrier protein] reductase I: fabI.
(9) Hexanoyl-[acp] + Malonyl-[acyl-carrier protein] <=> 3-Oxooctanoyl-[acp]. Hexanoyl-[acp] + Malonyl-[acyl-carrier protein] <=> 3-Oxooctanoyl-[acp] + CO2 + Acyl-carrier protein (R04957, EC 2.3.1.179, 2.3.1.41). Catalysed by 3-oxoacyl-[acyl-carrier-protein] synthase I: fabB; 3-oxoacyl-[acyl-carrier-protein] synthase II: fabF.
(10) 3-Oxooctanoyl-[acp] <=> (3R)-3-Hydroxyoctanoyl-[acyl-carrier protein]. (3R)-3-Hydroxyoctanoyl-[acyl-carrier protein] + NADP+ <=> 3-Oxooctanoyl-[acp] + NADPH + H+ (R04536, EC 1.1.1.100). Catalysed by 3-oxoacyl-[acyl-carrier protein] reductase: DR96_1175, DR96_1411, fabG.
(11) (3R)-3-Hydroxyoctanoyl-[acyl-carrier protein] <=> trans-Oct-2-enoyl-[acp]. (3R)-3-Hydroxyoctanoyl-[acyl-carrier protein] <=> trans-Oct-2-enoyl-[acp] + H2O (R04537, EC 4.2.1.59). Catalysed by 3-hydroxyacyl-[acyl-carrier protein] dehydratase / trans-2-decenoyl-[acyl-carrier protein] isomerase: fabA; 3-hydroxyacyl-[acyl-carrier-protein] dehydratase: fabZ.
(12) trans-Oct-2-enoyl-[acp] <=> Octanoyl-[acp]. Octanoyl-[acp] + NAD+ <=> trans-Oct-2-enoyl-[acp] + NADH + H+ (R04958, EC 1.3.1.9). Catalysed by enoyl-[acyl-carrier protein] reductase I: fabI. Alternatively: Octanoyl-[acp] + NADP+ <=> trans-Oct-2-enoyl-[acp] + NADPH + H+ (R04959, EC 1.3.1.10). Catalysed by enoyl-[acyl-carrier protein] reductase I: fabI.
(13) Octanoyl-[acp] + Malonyl-[acyl-carrier protein] <=> 3-Oxodecanoyl-[acp]. Octanoyl-[acp] + Malonyl-[acyl-carrier protein] <=> 3-Oxodecanoyl-[acp] + CO2 + Acyl-carrier protein (R04960, EC 2.3.1.179, 2.3.1.41). Catalysed by 3-oxoacyl-[acyl-carrier-protein] synthase I: fabB; 3-oxoacyl-[acyl-carrier-protein] synthase II: fabF.
(14) 3-Oxodecanoyl-[acp] <=> (3R)-3-Hydroxydecanoyl-[acyl-carrier protein]. (3R)-3-Hydroxydecanoyl-[acyl-carrier protein] + NADP+ <=> 3-Oxodecanoyl-[acp] + NADPH (R04534, EC 1.1.1.100). Catalysed by 3-oxoacyl-[acyl-carrier protein] reductase: DR96_1175, DR96_1411, fabG.
(15) (3R)-3-Hydroxydecanoyl-[acyl-carrier protein] <=> trans-Dec-2-enoyl-[acp]. (3R)-3-Hydroxydecanoyl-[acyl-carrier protein] <=> trans-Dec-2-enoyl-[acp] + H2O (R04535, EC 4.2.1.59). Catalysed by 3-hydroxyacyl-[acyl-carrier protein] dehydratase / trans-2-decenoyl-[acyl-carrier protein] isomerase: fabA; 3-hydroxyacyl-[acyl-carrier-protein] dehydratase: fabZ.
(16) trans-Dec-2-enoyl-[acp] <=> Decanoyl-[acp]. Decanoyl-[acp] + NAD+ <=> trans-Dec-2-enoyl-[acp] + NADH + H+ (R04961, EC 1.3.1.9). Catalysed by enoyl-[acyl-carrier protein] reductase I: fabI. Alternatively: Decanoyl-[acp] + NADP+ <=> trans-Dec-2-enoyl-[acp] + NADPH + H+ (R04962, EC 1.3.1.10). Catalysed by enoyl-[acyl-carrier protein] reductase I: fabI.
(17) Decanoyl-[acp] + Malonyl-[acyl-carrier protein] <=> 3-Oxododecanoyl-[acp]. Decanoyl-[acp] + Malonyl-[acyl-carrier protein] <=> 3-Oxododecanoyl-[acp] + CO2 + Acyl-carrier protein (R04963, EC 2.3.1.179, 2.3.1.41). Catalysed by 3-oxoacyl-[acyl-carrier-protein] synthase I: fabB; 3-oxoacyl-[acyl-carrier-protein] synthase II: fabF.
(18) 3-Oxododecanoyl-[acp] <=> (3R)-3-Hydroxydodecanoyl-[acyl-carrier protein]. (3R)-3-Hydroxydodecanoyl-[acyl-carrier protein] + NADP+ <=> 3-Oxododecanoyl-[acp] + NADPH + H+ (R04964, EC 1.1.1.100). Catalysed by 3-oxoacyl-[acyl-carrier protein] reductase: DR96_1175, DR96_1411, fabG.
(19) (3R)-3-Hydroxydodecanoyl-[acyl-carrier protein] <=> trans-Dodec-2-enoyl-[acp]. (3R)-3-Hydroxydodecanoyl-[acyl-carrier protein] <=> trans-Dodec-2-enoyl-[acp] + H2O (R04965, EC 4.2.1.59). Catalysed by 3-hydroxyacyl-[acyl-carrier protein] dehydratase / trans-2-decenoyl-[acyl-carrier protein] isomerase: fabA; 3-hydroxyacyl-[acyl-carrier-protein] dehydratase: fabZ.
(20) trans-Dodec-2-enoyl-[acp] <=> Dodecanoyl-[acyl-carrier protein]. Dodecanoyl-[acyl-carrier protein] + NAD+ <=> trans-Dodec-2-enoyl-[acp] + NADH + H+ (R04724, EC 1.3.1.9). Catalysed by enoyl-[acyl-carrier protein] reductase I: fabI. Alternatively: Dodecanoyl-[acyl-carrier protein] + NADP+ <=> trans-Dodec-2-enoyl-[acp] + NADPH + H+ (R04725, EC 1.3.1.10). Catalysed by enoyl-[acyl-carrier protein] reductase I: fabI.
(21) Dodecanoyl-[acyl-carrier protein] + Malonyl-[acyl-carrier protein] <=> 3-Oxotetradecanoyl-[acp]. Dodecanoyl-[acyl-carrier protein] + Malonyl-[acyl-carrier protein] <=> 3-Oxotetradecanoyl-[acp] + CO2 + Acyl-carrier protein (R04726, EC 2.3.1.179, 2.3.1.41). Catalysed by 3-oxoacyl-[acyl-carrier-protein] synthase I: fabB; 3-oxoacyl-[acyl-carrier-protein] synthase II: fabF.
(22) 3-Oxotetradecanoyl-[acp] <=> (3R)-3-Hydroxytetradecanoyl-[acyl-carrier protein]. (3R)-3-Hydroxytetradecanoyl-[acyl-carrier protein] + NADP+ <=> 3-Oxotetradecanoyl-[acp] + NADPH + H+ (R04566, EC 1.1.1.100). Catalysed by 3-oxoacyl-[acyl-carrier protein] reductase: DR96_1175, DR96_1411, fabG.
(23) (3R)-3-Hydroxytetradecanoyl-[acyl-carrier protein] <=> trans-Tetradec-2-enoyl-[acp]. (3R)-3-Hydroxytetradecanoyl-[acyl-carrier protein] <=> trans-Tetradec-2-enoyl-[acp] + H2O (R04568, EC 4.2.1.59). Catalysed by 3-hydroxyacyl-[acyl-carrier protein] dehydratase / trans-2-decenoyl-[acyl-carrier protein] isomerase: fabA; 3-hydroxyacyl-[acyl-carrier-protein] dehydratase: fabZ.
(24) trans-Tetradec-2-enoyl-[acp] <=> Tetradecanoyl-[acp]. Tetradecanoyl-[acp] + NAD+ <=> trans-Tetradec-2-enoyl-[acp] + NADH + H+ (R04966, EC 1.3.1.9). Catalysed by enoyl-[acyl-carrier protein] reductase I: fabI. Alternatively: Tetradecanoyl-[acp] + NADP+ <=> trans-Tetradec-2-enoyl-[acp] + NADPH + H+ (R04967, EC 1.3.1.10). Catalysed by enoyl-[acyl-carrier protein] reductase I: fabI.
(25) Tetradecanoyl-[acp] + Malonyl-[acyl-carrier protein] <=> 3-Oxohexadecanoyl-[acp]. Tetradecanoyl-[acp] + Malonyl-[acyl-carrier protein] <=> 3-Oxohexadecanoyl-[acp] + CO2 + Acyl-carrier protein (R04968, EC 2.3.1.179, 2.3.1.41). Catalysed by 3-oxoacyl-[acyl-carrier-protein] synthase I: fabB; 3-oxoacyl-[acyl-carrier-protein] synthase II: fabF.
(26) 3-Oxohexadecanoyl-[acp] <=> (3R)-3-Hydroxypalmitoyl-[acyl-carrier protein]. (3R)-3-Hydroxypalmitoyl-[acyl-carrier protein] + NADP+ <=> 3-Oxohexadecanoyl-[acp] + NADPH + H+ (R04543, EC 1.1.1.100). Catalysed by 3-oxoacyl-[acyl-carrier protein] reductase: DR96_1175, DR96_1411, fabG.
(27) (3R)-3-Hydroxypalmitoyl-[acyl-carrier protein] <=> trans-Hexadec-2-enoyl-[acp]. (3R)-3-Hydroxypalmitoyl-[acyl-carrier protein] <=> trans-Hexadec-2-enoyl-[acp] + H2O (R04544, EC 4.2.1.59). Catalysed by 3-hydroxyacyl-[acyl-carrier protein] dehydratase / trans-2-decenoyl-[acyl-carrier protein] isomerase: fabA; 3-hydroxyacyl-[acyl-carrier-protein] dehydratase: fabZ.
(28) trans-Hexadec-2-enoyl-[acp] <=> Hexadecanoyl-[acp]. Hexadecanoyl-[acp] + NAD+ <=> trans-Hexadec-2-enoyl-[acp] + NADH + H+ (R04969, EC 1.3.1.9). Catalysed by enoyl-[acyl-carrier protein] reductase I: fabI. Alternatively: Hexadecanoyl-[acp] + NADP+ <=> trans-Hexadec-2-enoyl-[acp] + NADPH + H+ (R04970, EC 1.3.1.10). Catalysed by enoyl-[acyl-carrier protein] reductase I: fabI.

## Reaction sequence 2 (genes listed for only part of it)
(1) Palmitoyl-CoA <=> trans-Hexadec-2-enoyl-CoA. Palmitoyl-CoA + FAD <=> trans-Hexadec-2-enoyl-CoA + FADH2 (R01279, EC 1.3.99.-). Catalysed by acyl-CoA dehydrogenase: DR96_2045.
(2) trans-Hexadec-2-enoyl-CoA <=> (S)-3-Hydroxyhexadecanoyl-CoA. (S)-3-Hydroxyhexadecanoyl-CoA <=> trans-Hexadec-2-enoyl-CoA + H2O (R04738, EC 4.2.1.17). Catalysed by enoyl-CoA hydratase: DR96_1310; 3-hydroxyacyl-CoA dehydrogenase / enoyl-CoA hydratase / 3-hydroxybutyryl-CoA epimerase: fadJ (DR96_3702); 3-hydroxyacyl-CoA dehydrogenase / enoyl-CoA hydratase / 3-hydroxybutyryl-CoA epimerase / enoyl-CoA isomerase: fadB (DR96_1634).
(3) (S)-3-Hydroxyhexadecanoyl-CoA <=> 3-Oxopalmitoyl-CoA. (S)-3-Hydroxyhexadecanoyl-CoA + NAD+ <=> 3-Oxopalmitoyl-CoA + NADH + H+ (R04737, EC 1.1.1.35). Catalysed by 3-hydroxyacyl-CoA dehydrogenase / enoyl-CoA hydratase / 3-hydroxybutyryl-CoA epimerase: fadJ; 3-hydroxyacyl-CoA dehydrogenase / enoyl-CoA hydratase / 3-hydroxybutyryl-CoA epimerase / enoyl-CoA isomerase: fadB.
(4) 3-Oxopalmitoyl-CoA <=> Tetradecanoyl-CoA + Acetyl-CoA. Tetradecanoyl-CoA + Acetyl-CoA <=> CoA + 3-Oxopalmitoyl-CoA (R03991, EC 2.3.1.16). Catalysed by acetyl-CoA acyltransferase: fadA (DR96_1633), fadI (DR96_3703).
(5) Tetradecanoyl-CoA <=> trans-Tetradec-2-enoyl-CoA. Tetradecanoyl-CoA + FAD <=> trans-Tetradec-2-enoyl-CoA + FADH2 (R03990, EC 1.3.99.-). Catalysed by acyl-CoA dehydrogenase: DR96_2045.
(6) trans-Tetradec-2-enoyl-CoA <=> (S)-3-Hydroxytetradecanoyl-CoA. (S)-3-Hydroxytetradecanoyl-CoA <=> trans-Tetradec-2-enoyl-CoA + H2O (R04740, EC 4.2.1.17). Catalysed by enoyl-CoA hydratase: DR96_1310; 3-hydroxyacyl-CoA dehydrogenase / enoyl-CoA hydratase / 3-hydroxybutyryl-CoA epimerase: fadJ; 3-hydroxyacyl-CoA dehydrogenase / enoyl-CoA hydratase / 3-hydroxybutyryl-CoA epimerase / enoyl-CoA isomerase: fadB.
(7) (S)-3-Hydroxytetradecanoyl-CoA <=> 3-Oxotetradecanoyl-CoA. (S)-3-Hydroxytetradecanoyl-CoA + NAD+ <=> 3-Oxotetradecanoyl-CoA + NADH (R04739, EC 1.1.1.35). Catalysed by 3-hydroxyacyl-CoA dehydrogenase / enoyl-CoA hydratase / 3-hydroxybutyryl-CoA epimerase: fadJ; 3-hydroxyacyl-CoA dehydrogenase / enoyl-CoA hydratase / 3-hydroxybutyryl-CoA epimerase / enoyl-CoA isomerase: fadB.
(8) 3-Oxotetradecanoyl-CoA <=> Lauroyl-CoA + Acetyl-CoA. Lauroyl-CoA + Acetyl-CoA <=> CoA + 3-Oxotetradecanoyl-CoA (R03858, EC 2.3.1.16). Catalysed by acetyl-CoA acyltransferase: fadA, fadI.
(9) Lauroyl-CoA <=> 2-trans-Dodecenoyl-CoA. Lauroyl-CoA + FAD <=> 2-trans-Dodecenoyl-CoA + FADH2 (R03857, EC 1.3.99.-). Catalysed by acyl-CoA dehydrogenase: DR96_2045.
(10) 2-trans-Dodecenoyl-CoA <=> (S)-3-Hydroxydodecanoyl-CoA. (S)-3-Hydroxydodecanoyl-CoA <=> 2-trans-Dodecenoyl-CoA + H2O (R04170, EC 4.2.1.17). Catalysed by enoyl-CoA hydratase: DR96_1310; 3-hydroxyacyl-CoA dehydrogenase / enoyl-CoA hydratase / 3-hydroxybutyryl-CoA epimerase: fadJ; 3-hydroxyacyl-CoA dehydrogenase / enoyl-CoA hydratase / 3-hydroxybutyryl-CoA epimerase / enoyl-CoA isomerase: fadB.
(11) (S)-3-Hydroxydodecanoyl-CoA <=> 3-Oxododecanoyl-CoA. (S)-3-Hydroxydodecanoyl-CoA + NAD+ <=> 3-Oxododecanoyl-CoA + NADH + H+ (R04741, EC 1.1.1.35). Catalysed by 3-hydroxyacyl-CoA dehydrogenase / enoyl-CoA hydratase / 3-hydroxybutyryl-CoA epimerase: fadJ; 3-hydroxyacyl-CoA dehydrogenase / enoyl-CoA hydratase / 3-hydroxybutyryl-CoA epimerase / enoyl-CoA isomerase: fadB.
(12) 3-Oxododecanoyl-CoA <=> Decanoyl-CoA + Acetyl-CoA. Decanoyl-CoA + Acetyl-CoA <=> CoA + 3-Oxododecanoyl-CoA (R04742, EC 2.3.1.16). Catalysed by acetyl-CoA acyltransferase: fadA, fadI.
(13) Decanoyl-CoA <=> trans-Dec-2-enoyl-CoA. Decanoyl-CoA + FAD <=> trans-Dec-2-enoyl-CoA + FADH2 (R04754, EC 1.3.99.-). Catalysed by acyl-CoA dehydrogenase: DR96_2045.
(14) trans-Dec-2-enoyl-CoA <=> (S)-Hydroxydecanoyl-CoA. (S)-Hydroxydecanoyl-CoA <=> trans-Dec-2-enoyl-CoA + H2O (R04744, EC 4.2.1.17). Catalysed by enoyl-CoA hydratase: DR96_1310; 3-hydroxyacyl-CoA dehydrogenase / enoyl-CoA hydratase / 3-hydroxybutyryl-CoA epimerase: fadJ; 3-hydroxyacyl-CoA dehydrogenase / enoyl-CoA hydratase / 3-hydroxybutyryl-CoA epimerase / enoyl-CoA isomerase: fadB.
(15) (S)-Hydroxydecanoyl-CoA <=> 3-Oxodecanoyl-CoA. Reaction R04743. No gene is listed for this step.
(16) 3-Oxodecanoyl-CoA <=> Octanoyl-CoA + Acetyl-CoA. Octanoyl-CoA + Acetyl-CoA <=> CoA + 3-Oxodecanoyl-CoA (R03778, EC 2.3.1.16). Catalysed by acetyl-CoA acyltransferase: fadA, fadI.
(17) Octanoyl-CoA <=> trans-Oct-2-enoyl-CoA. Octanoyl-CoA + FAD <=> trans-Oct-2-enoyl-CoA + FADH2 (R03777, EC 1.3.99.-). Catalysed by acyl-CoA dehydrogenase: DR96_2045.
(18) trans-Oct-2-enoyl-CoA <=> (S)-3-Hydroxyoctanoyl-CoA. (S)-3-Hydroxyoctanoyl-CoA <=> trans-Oct-2-enoyl-CoA + H2O (R04746, EC 4.2.1.17). Catalysed by enoyl-CoA hydratase: DR96_1310; 3-hydroxyacyl-CoA dehydrogenase / enoyl-CoA hydratase / 3-hydroxybutyryl-CoA epimerase: fadJ; 3-hydroxyacyl-CoA dehydrogenase / enoyl-CoA hydratase / 3-hydroxybutyryl-CoA epimerase / enoyl-CoA isomerase: fadB.
(19) (S)-3-Hydroxyoctanoyl-CoA <=> 3-Oxooctanoyl-CoA. (S)-3-Hydroxyoctanoyl-CoA + NAD+ <=> 3-Oxooctanoyl-CoA + NADH + H+ (R04745, EC 1.1.1.35). Catalysed by 3-hydroxyacyl-CoA dehydrogenase / enoyl-CoA hydratase / 3-hydroxybutyryl-CoA epimerase: fadJ; 3-hydroxyacyl-CoA dehydrogenase / enoyl-CoA hydratase / 3-hydroxybutyryl-CoA epimerase / enoyl-CoA isomerase: fadB.
(20) 3-Oxooctanoyl-CoA <=> Hexanoyl-CoA + Acetyl-CoA. Hexanoyl-CoA + Acetyl-CoA <=> CoA + 3-Oxooctanoyl-CoA (R04747, EC 2.3.1.16). Catalysed by acetyl-CoA acyltransferase: fadA, fadI.
(21) Hexanoyl-CoA <=> trans-Hex-2-enoyl-CoA. Hexanoyl-CoA + FAD <=> trans-Hex-2-enoyl-CoA + FADH2 (R04751, EC 1.3.99.-). Catalysed by acyl-CoA dehydrogenase: DR96_2045.
(22) trans-Hex-2-enoyl-CoA <=> (S)-Hydroxyhexanoyl-CoA. (S)-Hydroxyhexanoyl-CoA <=> trans-Hex-2-enoyl-CoA + H2O (R04749, EC 4.2.1.17). Catalysed by enoyl-CoA hydratase: DR96_1310; 3-hydroxyacyl-CoA dehydrogenase / enoyl-CoA hydratase / 3-hydroxybutyryl-CoA epimerase: fadJ; 3-hydroxyacyl-CoA dehydrogenase / enoyl-CoA hydratase / 3-hydroxybutyryl-CoA epimerase / enoyl-CoA isomerase: fadB.
(23) (S)-Hydroxyhexanoyl-CoA <=> 3-Oxohexanoyl-CoA. (S)-Hydroxyhexanoyl-CoA + NAD+ <=> 3-Oxohexanoyl-CoA + NADH + H+ (R04748, EC 1.1.1.35). Catalysed by 3-hydroxyacyl-CoA dehydrogenase / enoyl-CoA hydratase / 3-hydroxybutyryl-CoA epimerase: fadJ; 3-hydroxyacyl-CoA dehydrogenase / enoyl-CoA hydratase / 3-hydroxybutyryl-CoA epimerase / enoyl-CoA isomerase: fadB.
(24) 3-Oxohexanoyl-CoA <=> Butanoyl-CoA + Acetyl-CoA. Acetyl-CoA + Butanoyl-CoA <=> CoA + 3-Oxohexanoyl-CoA (R01177, EC 2.3.1.16). Catalysed by acetyl-CoA acyltransferase: fadA, fadI.
(25) Butanoyl-CoA <=> Crotonoyl-CoA. Butanoyl-CoA + FAD <=> FADH2 + Crotonoyl-CoA (R01175, EC 1.3.99.-). Catalysed by acyl-CoA dehydrogenase: DR96_2045.
(26) Crotonoyl-CoA <=> (S)-3-Hydroxybutanoyl-CoA. (S)-3-Hydroxybutanoyl-CoA <=> Crotonoyl-CoA + H2O (R03026, EC 4.2.1.17). Catalysed by enoyl-CoA hydratase: DR96_1310; 3-hydroxyacyl-CoA dehydrogenase / enoyl-CoA hydratase / 3-hydroxybutyryl-CoA epimerase: fadJ; 3-hydroxyacyl-CoA dehydrogenase / enoyl-CoA hydratase / 3-hydroxybutyryl-CoA epimerase / enoyl-CoA isomerase: fadB.
(27) (S)-3-Hydroxybutanoyl-CoA <=> Acetoacetyl-CoA. (S)-3-Hydroxybutanoyl-CoA + NAD+ <=> Acetoacetyl-CoA + NADH + H+ (R01975, EC 1.1.1.35). Catalysed by 3-hydroxyacyl-CoA dehydrogenase / enoyl-CoA hydratase / 3-hydroxybutyryl-CoA epimerase: fadJ; 3-hydroxyacyl-CoA dehydrogenase / enoyl-CoA hydratase / 3-hydroxybutyryl-CoA epimerase / enoyl-CoA isomerase: fadB.
(28) Acetoacetyl-CoA <=> Acetyl-CoA. 2 Acetyl-CoA <=> CoA + Acetoacetyl-CoA (R00238, EC 2.3.1.16). Catalysed by acetyl-CoA acyltransferase: fadA, fadI.

## Reaction sequence 3 (genes listed for only part of it)
(1) GTP <=> Formamidopyrimidine nucleoside triphosphate. GTP + H2O <=> Formamidopyrimidine nucleoside triphosphate (R00428, EC 3.5.4.16). Catalysed by GTP cyclohydrolase IA: folE (DR96_2288).
(2) Formamidopyrimidine nucleoside triphosphate <=> 2,5-Diaminopyrimidine nucleoside triphosphate. Formamidopyrimidine nucleoside triphosphate + H2O <=> 2,5-Diaminopyrimidine nucleoside triphosphate + Formate (R05046, EC 3.5.4.16). Catalysed by GTP cyclohydrolase IA: folE.
(3) 2,5-Diaminopyrimidine nucleoside triphosphate <=> 2,5-Diamino-6-(5'-triphosphoryl-3',4'-trihydroxy-2'-oxopentyl)-amino-4-oxopyrimidine (R05048, EC 3.5.4.16). Catalysed by GTP cyclohydrolase IA: folE.
(4) 2,5-Diamino-6-(5'-triphosphoryl-3',4'-trihydroxy-2'-oxopentyl)-amino-4-oxopyrimidine <=> 7,8-Dihydroneopterin 3'-triphosphate. 7,8-Dihydroneopterin 3'-triphosphate + H2O <=> 2,5-Diamino-6-(5'-triphosphoryl-3',4'-trihydroxy-2'-oxopentyl)-amino-4-oxopyrimidine (R04639, EC 3.5.4.16). Catalysed by GTP cyclohydrolase IA: folE.
(5) 7,8-Dihydroneopterin 3'-triphosphate <=> Dihydroneopterin phosphate. 7,8-Dihydroneopterin 3'-triphosphate + H2O <=> Dihydroneopterin phosphate + Diphosphate (R04638, EC 3.6.1.67). Catalysed by dihydroneopterin triphosphate diphosphatase: nudB (DR96_2947).
(6) Dihydroneopterin phosphate <=> 7,8-Dihydroneopterin. Reaction R04621. No gene is listed for this step.
Alternative to steps 5-6: 7,8-Dihydroneopterin 3'-triphosphate <=> 7,8-Dihydroneopterin. 7,8-Dihydroneopterin 3'-triphosphate + 3 H2O <=> 7,8-Dihydroneopterin + 3 Orthophosphate (R04620, EC 3.1.3.1). Catalysed by alkaline phosphatase: phoA (DR96_1677).
(7) 7,8-Dihydroneopterin <=> 6-(Hydroxymethyl)-7,8-dihydropterin. 7,8-Dihydroneopterin <=> Glycolaldehyde + 6-(Hydroxymethyl)-7,8-dihydropterin (R03504, EC 4.1.2.25). Catalysed by 7,8-dihydroneopterin aldolase/epimerase/oxygenase: folB (DR96_400).
(8) 6-(Hydroxymethyl)-7,8-dihydropterin <=> 6-Hydroxymethyl-7,8-dihydropterin diphosphate. ATP + 6-(Hydroxymethyl)-7,8-dihydropterin <=> AMP + 6-Hydroxymethyl-7,8-dihydropterin diphosphate (R03503, EC 2.7.6.3). Catalysed by 2-amino-4-hydroxy-6-hydroxymethyldihydropteridine diphosphokinase: folK (DR96_135).
(9) From the product of step 7: 6-(Hydroxymethyl)-7,8-dihydropterin <=> Dihydropteroate. 6-(Hydroxymethyl)-7,8-dihydropterin + 4-Aminobenzoate <=> Dihydropteroate + H2O (R03066, EC 2.5.1.15). Catalysed by dihydropteroate synthase: folP (DR96_746); dihydropteroate synthase type 2: folP (DR96_3355).
(10) From the product of step 8: 6-Hydroxymethyl-7,8-dihydropterin diphosphate <=> Dihydropteroate. 6-Hydroxymethyl-7,8-dihydropterin diphosphate + 4-Aminobenzoate <=> Diphosphate + Dihydropteroate (R03067, EC 2.5.1.15). Catalysed by dihydropteroate synthase: folP; dihydropteroate synthase type 2: folP.
(11) Dihydropteroate <=> Dihydrofolate. ATP + Dihydropteroate + L-Glutamate <=> ADP + Orthophosphate + Dihydrofolate (R02237, EC 6.3.2.12, 6.3.2.17). Catalysed by dihydrofolate synthase / folylpolyglutamate synthase: folC (DR96_3672).
(12) Dihydrofolate <=> Tetrahydrofolate. Tetrahydrofolate + NAD+ <=> Dihydrofolate + NADH + H+ (R00936, EC 1.5.1.3). Catalysed by dihydrofolate reductase: folA (DR96_343). Alternatively: Tetrahydrofolate + NADP+ <=> Dihydrofolate + NADPH + H+ (R00939, EC 1.5.1.3). Catalysed by dihydrofolate reductase: folA.

## Reaction sequence 4
(1) Acetyl-CoA + Oxaloacetate <=> Citrate. Citrate + CoA <=> Acetyl-CoA + H2O + Oxaloacetate (R00351, EC 2.3.3.1, 2.3.3.5). Catalysed by citrate synthase: gltA (DR96_2204); 2-methylcitrate synthase: DR96_3850.
(2) Citrate <=> Isocitrate. Citrate <=> cis-Aconitate + H2O (R01325, EC 4.2.1.3). Catalysed by aconitate hydratase: acnA (DR96_3236); aconitate hydratase 2 / 2-methylisocitrate dehydratase: acnB (DR96_3908). Then: Isocitrate <=> cis-Aconitate + H2O (R01900, EC 4.2.1.3). Catalysed by aconitate hydratase: acnA; aconitate hydratase 2 / 2-methylisocitrate dehydratase: acnB. Alternatively: Citrate <=> Isocitrate (R01324, EC 4.2.1.3). Catalysed by aconitate hydratase: acnA; aconitate hydratase 2 / 2-methylisocitrate dehydratase: acnB.
(3) Isocitrate <=> 2-Oxoglutarate. Isocitrate + NADP+ <=> Oxalosuccinate + NADPH + H+ (R01899, EC 1.1.1.42). Catalysed by isocitrate dehydrogenase: icd (DR96_3454). Then: Oxalosuccinate <=> 2-Oxoglutarate + CO2 (R00268, EC 1.1.1.42). Catalysed by isocitrate dehydrogenase: icd. Alternatively: Isocitrate + NADP+ <=> 2-Oxoglutarate + CO2 + NADPH + H+ (R00267, EC 1.1.1.42). Catalysed by isocitrate dehydrogenase: icd.
(4) 2-Oxoglutarate + Enzyme N6-(lipoyl)lysine => [Dihydrolipoyllysine-residue succinyltransferase] S-succinyldihydrolipoyllysine. 2-Oxoglutarate + Thiamin diphosphate <=> 3-Carboxy-1-hydroxypropyl-ThPP + CO2 (R00621, EC 1.2.4.2). Catalysed by 2-oxoglutarate dehydrogenase E1 component: sucA (DR96_2209). Then: 3-Carboxy-1-hydroxypropyl-ThPP + Enzyme N6-(lipoyl)lysine <=> [Dihydrolipoyllysine-residue succinyltransferase] S-succinyldihydrolipoyllysine + Thiamin diphosphate (R03316, EC 1.2.4.2). Catalysed by 2-oxoglutarate dehydrogenase E1 component: sucA. Alternatively: 2-Oxoglutarate + Enzyme N6-(lipoyl)lysine <=> [Dihydrolipoyllysine-residue succinyltransferase] S-succinyldihydrolipoyllysine + CO2 (R01700, EC 1.2.4.2). Catalysed by 2-oxoglutarate dehydrogenase E1 component: sucA.
(5) [Dihydrolipoyllysine-residue succinyltransferase] S-succinyldihydrolipoyllysine => Succinyl-CoA + Enzyme N6-(dihydrolipoyl)lysine. Succinyl-CoA + Enzyme N6-(dihydrolipoyl)lysine <=> CoA + [Dihydrolipoyllysine-residue succinyltransferase] S-succinyldihydrolipoyllysine (R02570, EC 2.3.1.61). Catalysed by 2-oxoglutarate dehydrogenase E2 component (dihydrolipoamide succinyltransferase): sucB (DR96_2210).
(6) Enzyme N6-(dihydrolipoyl)lysine <=> Enzyme N6-(lipoyl)lysine. Enzyme N6-(dihydrolipoyl)lysine + NAD+ <=> Enzyme N6-(lipoyl)lysine + NADH + H+ (R07618, EC 1.8.1.4). Catalysed by dihydrolipoyl dehydrogenase: lpdA (DR96_3910).
(7) Succinyl-CoA <=> Succinate. ATP + Succinate + CoA <=> ADP + Orthophosphate + Succinyl-CoA (R00405, EC 6.2.1.5). Catalysed by succinyl-CoA synthetase alpha subunit: sucD (DR96_2212); succinyl-CoA synthetase beta subunit: sucC (DR96_2211).
(8) Succinate <=> Fumarate. Quinone + Succinate <=> Hydroquinone + Fumarate (R02164, EC 1.3.5.1). Catalysed by succinate dehydrogenase flavoprotein subunit: sdhA (DR96_2207); succinate dehydrogenase iron-sulfur subunit: sdhB (DR96_2208); succinate dehydrogenase cytochrome b subunit: sdhC (DR96_2205); succinate dehydrogenase membrane anchor subunit: sdhD (DR96_2206); succinate dehydrogenase flavoprotein subunit: frdA (DR96_545); succinate dehydrogenase iron-sulfur subunit: frdB (DR96_546); succinate dehydrogenase subunit C: frdC (DR96_547); succinate dehydrogenase subunit D: frdD (DR96_548).
(9) Fumarate <=> (S)-Malate. (S)-Malate <=> Fumarate + H2O (R01082, EC 4.2.1.2). Catalysed by fumarate hydratase, class I: fumB (DR96_598); fumarate hydratase, class II: fumC (DR96_3212), fumC (DR96_3561).
(10) (S)-Malate <=> Oxaloacetate. (S)-Malate + NAD+ <=> Oxaloacetate + NADH + H+ (R00342, EC 1.1.1.37). Catalysed by malate dehydrogenase: mdh (DR96_759). Alternatively: (S)-Malate + Quinone <=> Oxaloacetate + Hydroquinone (R00361, EC 1.1.5.4). Catalysed by malate dehydrogenase (quinone): mqo (DR96_777).

## Reaction sequence 5
(1) 5-Phospho-alpha-D-ribose 1-diphosphate + L-Glutamine <=> 5-Phosphoribosylamine. 5-Phosphoribosylamine + Diphosphate + L-Glutamate <=> L-Glutamine + 5-Phospho-alpha-D-ribose 1-diphosphate + H2O (R01072, EC 2.4.2.14). Catalysed by amidophosphoribosyltransferase: purF (DR96_3669).
(2) 5-Phosphoribosylamine <=> 5'-Phosphoribosylglycinamide. ATP + 5-Phosphoribosylamine + Glycine <=> ADP + Orthophosphate + 5'-Phosphoribosylglycinamide (R04144, EC 6.3.4.13). Catalysed by phosphoribosylamine---glycine ligase: purD (DR96_1479).
(3) 5'-Phosphoribosylglycinamide <=> 5'-Phosphoribosyl-N-formylglycinamide. 10-Formyltetrahydrofolate + 5'-Phosphoribosylglycinamide <=> Tetrahydrofolate + 5'-Phosphoribosyl-N-formylglycinamide (R04325, EC 2.1.2.2). Catalysed by phosphoribosylglycinamide formyltransferase 1: purN (DR96_3413). Alternatively: Formate + ATP + 5'-Phosphoribosylglycinamide <=> ADP + Orthophosphate + 5'-Phosphoribosyl-N-formylglycinamide (R06974, EC 6.3.1.21). Catalysed by phosphoribosylglycinamide formyltransferase 2: purT (DR96_171).
(4) 5'-Phosphoribosyl-N-formylglycinamide <=> 2-(Formamido)-N1-(5'-phosphoribosyl)acetamidine. ATP + 5'-Phosphoribosyl-N-formylglycinamide + L-Glutamine + H2O <=> ADP + Orthophosphate + 2-(Formamido)-N1-(5'-phosphoribosyl)acetamidine + L-Glutamate (R04463, EC 6.3.5.3). Catalysed by phosphoribosylformylglycinamidine synthase: purL (DR96_3788).
(5) 2-(Formamido)-N1-(5'-phosphoribosyl)acetamidine <=> Aminoimidazole ribotide. ATP + 2-(Formamido)-N1-(5'-phosphoribosyl)acetamidine <=> ADP + Orthophosphate + Aminoimidazole ribotide (R04208, EC 6.3.3.1). Catalysed by phosphoribosylformylglycinamidine cyclo-ligase: purM (DR96_3412).
(6) Aminoimidazole ribotide <=> 5-Carboxyamino-1-(5-phospho-D-ribosyl)imidazole. ATP + Aminoimidazole ribotide + HCO3- <=> ADP + Orthophosphate + 5-Carboxyamino-1-(5-phospho-D-ribosyl)imidazole (R07404, EC 6.3.4.18). Catalysed by 5-(carboxyamino)imidazole ribonucleotide synthase: purK (DR96_78).

The pathway described above: Metabolic pathways - Providencia stuartii ATCC 33672
KEGG pathway psx01100
Class: Pathway map
